EMBL GEMs Photobacterium leiognathi ATCC 25521: Membrane Lipid Metabolism
Organism: Photobacterium leiognathi ATCC 25521
58 reactions and 28 genes.
The model file names no subsystems; reactions are grouped by the subsystem or pathway that their identifiers have in BiGG, VMH, KEGG or MetaCyc, so a group may be only a fragment of its pathway.

reaction | equation | compartment | EC | gene rule | PMID
Acyl-CoA dehydrogenase (butanoyl-CoA) | Butanoyl-CoA + FAD <-> Crotonoyl-CoA + FADH2 | cytosol | 1.3.99.3 | WP_045064999.1 | -
3-hydroxyacyl-CoA dehydratase (3-hydroxybutanoyl-CoA) | (S)-3-Hydroxybutanoyl-CoA <-> Crotonoyl-CoA + H2O | cytosol | 4.2.1.55 | WP_045063820.1 or WP_045064218.1 | -
Acyl-CoA dehydrogenase (hexanoyl-CoA) | FAD + Hexanoyl-CoA (n-C6:0CoA) <-> FADH2 + Trans-Hex-2-enoyl-CoA | cytosol | 1.3.99.3 | WP_045064999.1 | -
3-hydroxyacyl-CoA dehydratase (3-hydroxyhexanoyl-CoA) | (S)-3-Hydroxyhexanoyl-CoA <-> H2O + Trans-Hex-2-enoyl-CoA | cytosol | 4.2.1.74 | WP_045063820.1 or WP_045064218.1 | -
Acyl-CoA dehydrogenase (octanoyl-CoA) | FAD + Octanoyl-CoA (n-C8:0CoA) <-> FADH2 + Trans-Oct-2-enoyl-CoA | cytosol | 1.3.99.3 | WP_045064999.1 | -
3-hydroxyacyl-CoA dehydratase (3-hydroxyoctanoyl-CoA) | (S)-3-Hydroxyoctanoyl-CoA <-> H2O + Trans-Oct-2-enoyl-CoA | cytosol | 4.2.1.74 | WP_045063820.1 or WP_045064218.1 | -
Acyl-CoA dehydrogenase (dodecanoyl-CoA) | Dodecanoyl-CoA (n-C12:0CoA) + FAD -> Trans-Dodec-2-enoyl-CoA + FADH2 | cytosol | 1.3.99.3 | WP_045064999.1 | -
3-hydroxyacyl-CoA dehydratase (3-hydroxydodecanoyl-CoA) | (S)-3-Hydroxydodecanoyl-CoA <-> Trans-Dodec-2-enoyl-CoA + H2O | cytosol | 4.2.1.74 | WP_045063820.1 or WP_045064218.1 | -
Acyl-CoA dehydrogenase (tetradecanoyl-CoA) | FAD + Tetradecanoyl-CoA (n-C14:0CoA) <-> FADH2 + Trans-Tetradec-2-enoyl-CoA | cytosol | 1.3.99.3 | WP_045064999.1 | -
3-cis-2-trans-enoyl-CoA isomerase | Tetradecenoyl-CoA (n-C14:1CoA) <-> Trans-Tetradec-2-enoyl-CoA | cytosol | 5.3.3.8 | WP_045064218.1 or WP_045065062.1 | -
3-hydroxyacyl-CoA dehydratase (3-hydroxytetradecanoyl-CoA) | (S)-3-Hydroxytetradecanoyl-CoA <-> H2O + Trans-Tetradec-2-enoyl-CoA | cytosol | 4.2.1.74 | WP_045063820.1 or WP_045064218.1 | -
Acyl-CoA dehydrogenase (octadecanoyl-CoA) | FAD + Stearoyl-CoA (n-C18:0CoA) <-> FADH2 + Trans-Octadec-2-enoyl-CoA | cytosol | - | WP_045064999.1 | -
3-cis-2-trans-enoyl-CoA isomerase | Octadecenoyl-CoA (n-C18:1CoA) <-> Trans-Octadec-2-enoyl-CoA | cytosol | 5.3.3.8 | WP_045064218.1 or WP_045065062.1 | -
3-hydroxyacyl-CoA dehydratase (3-hydroxyoctadecanoyl-CoA) | (S)-3-Hydroxyoctadecanoyl-CoA <-> H2O + Trans-Octadec-2-enoyl-CoA | cytosol | 4.2.1.134 | WP_045063820.1 or WP_045064218.1 | -
3-cis-2-trans-enoyl-CoA isomerase | Hexadecenoyl-CoA (n-C16:1CoA) <-> Trans-Hexadec-2-enoyl-CoA | cytosol | 5.3.3.8 | WP_045064218.1 or WP_045065062.1 | -
Acyl-CoA dehydrogenase (hexadecanoyl-CoA) | FAD + Palmitoyl-CoA (n-C16:0CoA) <-> FADH2 + Trans-Hexadec-2-enoyl-CoA | cytosol | 1.3.99.3 | WP_045064999.1 | -
3-hydroxyacyl-CoA dehydratase (3-hydroxyhexadecanoyl-CoA) | (S)-3-Hydroxyhexadecanoyl-CoA <-> H2O + Trans-Hexadec-2-enoyl-CoA | cytosol | 4.2.1.74 | WP_045063820.1 or WP_045064218.1 | -
Acetyl-CoA C-acetyltransferase | 2 Acetyl-CoA <-> Acetoacetyl-CoA + CoA | cytosol | 2.3.1.9 | WP_023933086.1 or WP_023933967.1 or WP_045062219.1 or WP_045066290.1 | -
3-hydroxyacyl-CoA dehydrogenase (acetoacetyl-CoA) | Acetoacetyl-CoA + H+ + NADH <-> (S)-3-Hydroxybutanoyl-CoA + NAD+ | cytosol | 1.1.1.35 | WP_045063820.1 or WP_045064218.1 or WP_045064875.1 | -
3-hydroxyacyl-CoA dehydrogenase (acetoacetyl-CoA) | (S)-3-Hydroxybutanoyl-CoA + NAD+ -> Acetoacetyl-CoA + H+ + NADH | cytosol | 1.1.1.35 | WP_045063820.1 or WP_045064218.1 or WP_045065062.1 | -
3-ketoacyl-CoA thiolase | Acetoacetyl-CoA + CoA -> 2 Acetyl-CoA | cytosol | 2.3.1.9 | WP_023933086.1 or WP_023933967.1 | -
Acetyl-CoA C-acyltransferase (butanoyl-CoA) (r) | Acetyl-CoA + Butanoyl-CoA <-> 3-Oxohexanoyl-CoA + CoA | cytosol | 2.3.1.9 | WP_023933086.1 or WP_023933967.1 or WP_045062219.1 or WP_045066290.1 | -
3-hydroxyacyl-CoA dehydrogenase (3-oxohexanoyl-CoA) | 3-Oxohexanoyl-CoA + H+ + NADH <-> (S)-3-Hydroxyhexanoyl-CoA + NAD+ | cytosol | 1.1.1.35 | WP_045063820.1 or WP_045064218.1 or WP_045064875.1 | -
3-hydroxyacyl-CoA dehydrogenase (3-oxohexanoyl-CoA) | (S)-3-Hydroxyhexanoyl-CoA + NAD+ -> 3-Oxohexanoyl-CoA + H+ + NADH | cytosol | 1.1.1.35 | WP_045063820.1 or WP_045064218.1 or WP_045065062.1 | -
Acetyl-CoA C-acyltransferase (hexanoyl-CoA) (r) | Acetyl-CoA + Hexanoyl-CoA (n-C6:0CoA) <-> 3-Oxooctanoyl-CoA + CoA | cytosol | 2.3.1.9 | WP_023933086.1 or WP_023933967.1 or WP_045062219.1 or WP_045066290.1 | -
3-hydroxyacyl-CoA dehydrogenase (3-oxooctanoyl-CoA) | 3-Oxooctanoyl-CoA + H+ + NADH <-> (S)-3-Hydroxyoctanoyl-CoA + NAD+ | cytosol | 1.1.1.35 | WP_045063820.1 or WP_045064218.1 or WP_045064875.1 | -
3-hydroxyacyl-CoA dehydrogenase (3-oxooctanoyl-CoA) | (S)-3-Hydroxyoctanoyl-CoA + NAD+ -> 3-Oxooctanoyl-CoA + H+ + NADH | cytosol | 1.1.1.35 | WP_045063820.1 or WP_045064218.1 or WP_045065062.1 | -
Acetyl-CoA C-acyltransferase (octanoyl-CoA) (r) | Acetyl-CoA + Octanoyl-CoA (n-C8:0CoA) <-> 3-Oxodecanoyl-CoA + CoA | cytosol | 2.3.1.9 | WP_023933086.1 or WP_023933967.1 or WP_045062219.1 or WP_045066290.1 | -
3-hydroxyacyl-CoA dehydrogenase (3-oxodecanoyl-CoA) | 3-Oxodecanoyl-CoA + H+ + NADH <-> (S)-3-Hydroxydecanoyl-CoA + NAD+ | cytosol | 1.1.1.35 | WP_045063820.1 or WP_045064218.1 or WP_045064875.1 | -
3-hydroxyacyl-CoA dehydratase (3-hydroxydecanoyl-CoA) | (S)-3-Hydroxydecanoyl-CoA <-> Trans-Dec-2-enoyl-CoA + H2O | cytosol | 4.2.1.74 | WP_045063820.1 or WP_045064218.1 | -
Acyl-CoA dehydrogenase (decanoyl-CoA) | Decanoyl-CoA (n-C10:0CoA) + FAD <-> Trans-Dec-2-enoyl-CoA + FADH2 | cytosol | 1.3.99.3 | WP_045064999.1 | -
3-hydroxyacyl-CoA dehydrogenase (3-oxodecanoyl-CoA) | (S)-3-Hydroxydecanoyl-CoA + NAD+ -> 3-Oxodecanoyl-CoA + H+ + NADH | cytosol | 1.1.1.35 | WP_045063820.1 or WP_045064218.1 or WP_045065062.1 | -
Acetyl-CoA C-acyltransferase (dodecanoyl-CoA) (r) | Acetyl-CoA + Dodecanoyl-CoA (n-C12:0CoA) <-> 3-Oxotetradecanoyl-CoA + CoA | cytosol | 2.3.1.9 | WP_023933086.1 or WP_023933967.1 or WP_045062219.1 or WP_045066290.1 | -
3-hydroxyacyl-CoA dehydrogenase (3-oxotetradecanoyl-CoA) | 3-Oxotetradecanoyl-CoA + H+ + NADH <-> (S)-3-Hydroxytetradecanoyl-CoA + NAD+ | cytosol | 1.1.1.35 | WP_045063820.1 or WP_045064218.1 or WP_045064875.1 | -
3-hydroxyacyl-CoA dehydrogenase (3-oxotetradecanoyl-CoA) | (S)-3-Hydroxytetradecanoyl-CoA + NAD+ -> 3-Oxotetradecanoyl-CoA + H+ + NADH | cytosol | 1.1.1.35 | WP_045063820.1 or WP_045064218.1 or WP_045065062.1 | -
Acetyl-CoA C-acyltransferase (tetradecanoyl-CoA) (r) | Acetyl-CoA + Tetradecanoyl-CoA (n-C14:0CoA) <-> 3-Oxohexadecanoyl-CoA + CoA | cytosol | 2.3.1.9 | WP_023933086.1 or WP_023933967.1 or WP_045062219.1 or WP_045066290.1 | -
3-hydroxyacyl-CoA dehydrogenase (3-oxohexadecanoyl-CoA) | 3-Oxohexadecanoyl-CoA + H+ + NADH <-> (S)-3-Hydroxyhexadecanoyl-CoA + NAD+ | cytosol | 1.1.1.35 | WP_045063820.1 or WP_045064218.1 or WP_045064875.1 | -
3-hydroxyacyl-CoA dehydrogenase (3-oxohexadecanoyl-CoA) | (S)-3-Hydroxyhexadecanoyl-CoA + NAD+ -> 3-Oxohexadecanoyl-CoA + H+ + NADH | cytosol | 1.1.1.35 | WP_045063820.1 or WP_045064218.1 or WP_045065062.1 | -
Acetyl-CoA acyltransferase (hexadecanoyl-CoA), (r) | 3-Oxooctadecanoyl-CoA + CoA <-> Acetyl-CoA + Palmitoyl-CoA (n-C16:0CoA) | cytosol | - | WP_023933086.1 or WP_023933967.1 or WP_045062219.1 or WP_045066290.1 | -
Acetyl-CoA carboxylase | Acetyl-CoA + ATP + Bicarbonate -> ADP + H+ + Malonyl-CoA + Phosphate | cytosol | 6.4.1.2 | WP_008986054.1 and WP_008986055.1 and WP_008986244.1 and WP_045063704.1 | -
Malonyl-CoA-ACP transacylase | Acyl carrier protein + Malonyl-CoA <-> CoA + Malonyl-[acyl-carrier protein] | cytosol | 2.3.1.86 | WP_045065423.1 | -
Fatty acid biosynthesis (n-C14:0) | Acetoacetyl-ACP + 17 H+ + 5 Malonyl-[acyl-carrier protein] + 12 NADPH -> 5 Acyl carrier protein + 5 CO2 + 6 H2O + Myristoyl-ACP (n-C14:0ACP) + 12 NADP+ | cytosol | - | - | -
Acetyl-CoA ACP transacylase | Acyl carrier protein + Acetyl-CoA <-> Acetyl-ACP + CoA | cytosol | 2.3.1.86 | WP_008987489.1 or WP_045062318.1 or WP_045063697.1 or WP_045065260.1 or WP_045065262.1 | -
Beta-ketoacyl-ACP synthase | Acetyl-ACP + H+ + Malonyl-[acyl-carrier protein] -> Acyl carrier protein + Acetoacetyl-ACP + CO2 | cytosol | 2.3.1.86 | WP_008987486.1 or WP_045062318.1 or WP_045063697.1 or WP_045065260.1 or WP_045065262.1 | -
Phosphatidic acid synthase (Ecoli) | Glycerol 3-phosphate + 0.14 Cis-hexadec-9-enoyl-[acyl-carrier protein] (n-C16:1) + 0.04 Myristoyl-ACP (n-C14:0ACP) + Cis-octadec-11-enoyl-[acyl-carrier protein] (n-C18:1) + 0.72 Palmitoyl-ACP (n-C16:0ACP) + 0.1 Cis-tetradec-7-enoyl-[acyl-carrier protein] (n-C14:1) -> 2 Acyl carrier protein + 0.02 Phosphatidate (E.coli) | cytosol | - | WP_008989779.1 and WP_023933887.1 | -
CDP-Diacylglycerol synthetase (Ecoli) | CTP + H+ + 0.02 Phosphatidate (E.coli) <-> Diphosphate + 0.02 CDPdiacylglycerol (E coli) | cytosol | - | WP_045065461.1 | -
Phosphatidylglycerol synthase (Ecoli) | Glycerol 3-phosphate + 0.02 CDPdiacylglycerol (E coli) <-> CMP + H+ + 0.02 Phosphatidylglycerophosphate (Ecoli) | cytosol | - | WP_023931874.1 | -
Phosphatidylglycerol phosphate phosphatase (Ecoli) | H2O + 0.02 Phosphatidylglycerophosphate (Ecoli) -> Phosphate + 0.02 Phosphatidylglycerol (Ecoli) | cytosol | 3.1.3.27 | WP_008986354.1 | -
Phosphatidylserine syntase (Ecoli) | L-Serine + 0.02 CDPdiacylglycerol (E coli) <-> CMP + H+ + 0.02 Phosphatidylserine (Ecoli) | cytosol | - | WP_023932105.1 | -
Phosphatidylserine decarboxylase (Ecoli) | H+ + 0.02 Phosphatidylserine (Ecoli) -> CO2 + 0.02 Phosphatidylethanolamine (ecoli) | cytosol | 4.1.1.65 | WP_045065593.1 | -
Beta-ketoacyl-ACP synthase (2) | Acetyl-CoA + H+ + Malonyl-[acyl-carrier protein] -> Acetoacetyl-ACP + CO2 + CoA | cytosol | 2.3.1.180 | WP_008987489.1 or WP_045065260.1 or WP_045065262.1 | -
3-hydroxy-myristoyl-ACP synthesis | Dodecanoyl-ACP (n-C12:0ACP) + 2 H+ + Malonyl-[acyl-carrier protein] + NADPH -> (R)-3-Hydroxytetradecanoyl-[acyl-carrier protein] + Acyl carrier protein + CO2 + NADP+ | cytosol | - | (WP_008987486.1 and WP_045065422.1) or (WP_045063697.1 and WP_045065422.1) | -
Malonyl-ACP decarboxylase | H+ + Malonyl-[acyl-carrier protein] -> Acetyl-ACP + CO2 | cytosol | 4.1.1.87 | WP_045063697.1 or WP_045065260.1 or WP_045065262.1 | -
Acetyl-CoA C-acyltransferase (decanoyl-CoA) (r) | 3-Oxododecanoyl-CoA + CoA -> Acetyl-CoA + Decanoyl-CoA (n-C10:0CoA) | cytosol | 2.3.1.9 | WP_023933086.1 or WP_023933967.1 or WP_045062219.1 or WP_045066290.1 | -
3-hydroxyacyl-CoA dehydrogenase (3-oxododecanoyl-CoA) | 3-Oxododecanoyl-CoA + H+ + NADH <-> (S)-3-Hydroxydodecanoyl-CoA + NAD+ | cytosol | 1.1.1.35 | WP_045063820.1 or WP_045064218.1 or WP_045064875.1 | -
3-hydroxyacyl-CoA dehydrogenase (3-oxododecanoyl-CoA) | (S)-3-Hydroxydodecanoyl-CoA + NAD+ -> 3-Oxododecanoyl-CoA + H+ + NADH | cytosol | 1.1.1.35 | WP_045063820.1 or WP_045064218.1 or WP_045065062.1 | -
3-hydroxyacyl-CoA dehydrogenase (3-oxooctadecanoyl-CoA), peroxisomal | 3-Oxooctadecanoyl-CoA + H+ + NADH <-> (S)-3-Hydroxyoctadecanoyl-CoA + NAD+ | cytosol | 1.1.1.35 | WP_045063820.1 or WP_045064218.1 or WP_045064875.1 | -
3-hydroxyacyl-CoA dehydrogenase (3-oxooctadecanoyl-CoA) | (S)-3-Hydroxyoctadecanoyl-CoA + NAD+ -> 3-Oxooctadecanoyl-CoA + H+ + NADH | cytosol | 1.1.1.35 | WP_045063820.1 or WP_045064218.1 or WP_045065062.1 | -